One subsystem of Results_151012_ethanol_0.25_iMM904_NADcorrected_1127_FTHFLm_g_m_n_c (tlawrence3/Tasmanian-Devil), a genome-scale metabolic model of Saccharomyces cerevisiae S288C: 4 reactions.
The model file names no subsystems; reactions are grouped by the subsystem or pathway that their identifiers have in BiGG, VMH, KEGG or MetaCyc, so a group may be only a fragment of its pathway.

reaction | equation | compartment | EC | gene rule | PMID
CO2 nuclear transport via diffusion | CO2 [nucleus] ⇌ CO2 [cytosol] | several | - | - | -
Bicarbonate nuclear transport via diffusion | Bicarbonate [cytosol] ⇌ Bicarbonate [nucleus] | several | - | - | -
Aspartate nuclear transport via proton symport | L_Aspartate [cytosol] ⇌ L_Aspartate [nucleus] | several | - | - | -
L aspartate nuclear transport via diffusion | L_Aspartate [nucleus] ⇌ L_Aspartate [cytosol] | several | - | - | -

Subsystem: Transport, Nuclear